One subsystem of Reduced_model_CF_WT_P2_Bio142 (LewisLabUCSD/iCHO3K), a genome-scale metabolic model of an organism or community that the file does not name: 6 reactions and 20 genes.

1. Phenylacetaldehyde:NAD+ oxidoreductase Phenylalanine metabolism / Styrene degradation EC:1.2.1.5 EC:1.2.1.39
   h2o + NAD+ + phenylacetaldehyde <=> 2 H+ + NADH + phenylacetic acid  (cytosol)
   Genes: Aldh1a3 or LOC100755596 or LOC100761706 or LOC100768654 or LOC100757658 or LOC100757371 or LOC100768367 or Aldh7a1 or Aldh9a1 or Aldh3b2 or Aldh1a2 or LOC100756470 or Aldh8a1

2. aldehyde dehydrogenase (phenylacetaldehyde, NADP), EC 1.2.1.19, 1.2.1.5
   h2o + NADP+ + phenylacetaldehyde => 2 H+ + NADPH + phenylacetic acid  (cytosol)
   Genes: Aldh1a3 or LOC100755596 or LOC100757658 or LOC100757371 or Aldh3b2 or LOC100756470

3. phenylalanine transaminase, EC 2.6.1.1, 2.6.1.5, 2.6.1.57
   2-oxoglutarate + l-phenylalanine <=> l-glutamate(1-) + phenylpyruvate  (cytosol)
   Genes: Got1 or Got1l1

4. Phenylpyruvate:oxygen oxidoreductase (hydroxylating,decarboxylating), EC 1.13.11.27
   o2 + phenylpyruvate => co2 + 2-hydroxyphenylacetate  (cytosol)
   Genes: Hpd or Hpdl

5. phenylalanine transaminase (m), EC 2.6.1.1, 2.6.1.5, 2.6.1.57
   2-oxoglutarate + l-phenylalanine <=> l-glutamate(1-) + phenylpyruvate  (mitochondrion)
   Genes: Tat or Got2

6. L-Phenylalanine,tetrahydrobiopterin:oxygen oxidoreductase (4-hydroxylating)
   o2 + l-phenylalanine + tetrahydrobiopterin => l-tyrosine + tetrahydrobiopterin-4a-carbinolamine  (cytosol)
   Genes: Pah

Genes: Aldh1a3, LOC100755596, LOC100761706, LOC100768654, LOC100757658, LOC100757371, LOC100768367, Aldh7a1, Aldh9a1, Aldh3b2, Aldh1a2, LOC100756470, Aldh8a1, Got1, Got1l1, Tat, Got2, Pah, Hpd, Hpdl

Subsystem: PHENYLALANINE METABOLISM